Path2Models BMID000000141135: Arginine and proline metabolism
Organism: Sulcia muelleri (strain GWSS)
27 reactions and 19 genes.
The model assigns no subsystems; reactions are grouped by the KEGG pathway of their KEGG reaction, so a group may be only a fragment of its pathway. Arrows are two-way because the pipeline did not curate directions.

reaction | equation | compartment | EC | gene rule | PMID
2-(Nomega-L-arginino)succinate arginine-lyase (fumarate-forming) | L-argininium(1+) + fumarate(2-) <=> (N(omega)-L-arginino)succinate(1-) | intracellular | 4.3.2.1 | SMGWSS_252 or MetaCyc_GHLI_251_MONOMER | -
L-Citrulline:L-aspartate ligase (AMP-forming) | H(+) + diphosphate(3-) + AMP + (N(omega)-L-arginino)succinate(1-) <=> L-citrulline zwitterion + ATP + L-aspartate(1-) | intracellular | 6.3.4.5 | SMGWSS_109 or MetaCyc_GHLI_107_MONOMER | -
N-acetyl-L-citrulline amidohydrolase | H2O + N-acetyl-L-citrullinate <=> L-citrulline zwitterion + acetate | intracellular | 3.5.1.16, 3.5.1.- | SMGWSS_116 or MetaCyc_GHLI_114_MONOMER | -
N2-Acetyl-L-ornithine amidohydrolase | H2O + N(2)-acetyl-L-ornithine zwitterion <=> L-ornithinium(1+) + acetate | intracellular | 3.5.1.14, 3.5.1.16 | SMGWSS_116 or MetaCyc_GHLI_114_MONOMER | -
N2-Acetyl-L-ornithine:L-glutamate N-acetyltransferase | L-ornithinium(1+) + N-acetyl-L-glutamate(2-) <=> N(2)-acetyl-L-ornithine zwitterion + L-glutamate | intracellular | 2.3.1.35 | SMGWSS_116 | -
N2-Acetyl-L-ornithine:2-oxoglutarate aminotransferase | 2-oxoglutarate + N(2)-acetyl-L-ornithine zwitterion <=> 2-acetamido-5-oxopentanoate + L-glutamate | intracellular | 2.6.1.11 | SMGWSS_111 or MetaCyc_GHLI_109_MONOMER | -
N-acetyl-L-glutamate-5-semialdehyde:NADP+ 5-oxidoreductase (phosphrylating) | H(+) + N-acetyl-L-gamma-glutamyl phosphate(3-) + NADPH <=> 2-acetamido-5-oxopentanoate + NADP(+) + phosphate | intracellular | 1.2.1.38 | SMGWSS_110 or MetaCyc_GHLI_108_MONOMER | -
(S)-1-pyrroline-5-carboxylate:NADP+ oxidoreductase | 2 H2O + (S)-1-pyrroline-5-carboxylate + NADP(+) <=> H(+) + NADPH + L-glutamate | intracellular | 1.5.1.12 | SMGWSS_249 or MetaCyc_GHLI_248_MONOMER | -
(S)-1-pyrroline-5-carboxylate:NAD+ oxidoreductase | 2 H2O + (S)-1-pyrroline-5-carboxylate + NAD(+) <=> H(+) + NADH(2-) + L-glutamate | intracellular | 1.5.1.-, 1.5.1.12 | SMGWSS_249 | -
L-erythro-4-hydroxyglutamate:2-oxoglutarate aminotransferase | 2-oxoglutarate + 4-hydroxy-L-glutamate(1-) <=> L-glutamate + D-4-hydroxy-2-oxoglutarate | intracellular | 2.6.1.1, 2.6.1.23 | SMGWSS_210 | -
D-Aspartate:2-oxoglutarate aminotransferase | 4-hydroxy-L-glutamate(1-) + oxaloacetate <=> D-4-hydroxy-2-oxoglutarate + D-aspartate(1-) | intracellular | 2.6.1.21 | SMGWSS_210 | -
L-Glutamate 5-semialdehyde:NAD+ oxidoreductase | H2O + L-glutamic 5-semialdehyde zwitterion + NAD(+) <=> 2 H(+) + NADH(2-) + L-glutamate | intracellular | 1.5.1.12 | SMGWSS_249 | -
L-glutamate:NAD+ oxidoreductase (deaminating) | H2O + NAD(+) + L-glutamate <=> H(+) + NADH(2-) + NH4(+) + 2-oxoglutarate | intracellular | 1.4.1.2, 1.4.1.3, 1.4.1.4 | SMGWSS_210 | -
L-Glutamate:NADP+ oxidoreductase (deaminating) | H2O + NADP(+) + L-glutamate <=> H(+) + NH4(+) + 2-oxoglutarate + NADPH | intracellular | 1.4.1.13, 1.4.1.2, 1.4.1.3, 1.4.1.4 | SMGWSS_210 | -
L-Ornithine:2-oxo-acid aminotransferase | L-ornithinium(1+) + 2-oxoglutarate <=> L-glutamic 5-semialdehyde zwitterion + L-glutamate | intracellular | 2.6.1.13 | MetaCyc_GHLI_109_MONOMER | -
R03314 | H(+) + H2O + (S)-1-pyrroline-5-carboxylate <=> L-glutamic 5-semialdehyde zwitterion | intracellular | - | - | -
L-Glutamine amidohydrolase | H2O + L-glutamine zwitterion <=> NH4(+) + L-glutamate | intracellular | 1.4.1.13, 1.4.7.1, 3.5.1.2, 3.5.1.38, 4.3.3.6, 6.3.5.4, 6.3.5.5 | MetaCyc_GHLI_110_MONOMER | -
acetyl-CoA:L-glutamate N-acetyltransferase | H(+) + CoA + N-acetyl-L-glutamate(2-) <=> acetyl-CoA(4-) + L-glutamate | intracellular | 2.1.4.1, 2.3.1.1 | - | -
ATP:carbamate phosphotransferase | 2 H(+) + carbamoyl phosphate(2-) + ADP <=> CO(2) + NH4(+) + ATP | intracellular | 2.7.2.2 | - | -
Carbon-dioxide:ammonia ligase (ADP-forming,carbamate-phosphorylating) | 3 H(+) + carbamoyl phosphate(2-) + 2 ADP + phosphate <=> CO(2) + NH4(+) + H2O + 2 ATP | intracellular | 6.3.4.16 | MetaCyc_GHLI_110_MONOMER or MetaCyc_GHLI_111_MONOMER | -
L-1-Pyrroline-3-hydroxy-5-carboxylate:NAD+ oxidoreductase | 2 H2O + NAD(+) + 1-pyrroline-3-hydroxy-5-carboxylate <=> H(+) + NADH(2-) + 4-hydroxy-L-glutamate(1-) | intracellular | 1.5.1.-, 1.5.1.12 | SMGWSS_249 or MetaCyc_GHLI_248_MONOMER | -
L-1-Pyrroline-3-hydroxy-5-carboxylate:NADP+ oxidoreductase | 2 H2O + NADP(+) + 1-pyrroline-3-hydroxy-5-carboxylate <=> H(+) + 4-hydroxy-L-glutamate(1-) + NADPH | intracellular | 1.5.1.12 | SMGWSS_249 | -
L-erythro-4-Hydroxyglutamate:NAD+ oxidoreductase | H2O + L-4-hydroxyglutamate semialdehyde + NAD(+) <=> 2 H(+) + NADH(2-) + 4-hydroxy-L-glutamate(1-) | intracellular | 1.5.1.12, 1.5.99.8 | SMGWSS_249 | -
Carbamoyl-phosphate:L-ornithine carbamoyltransferase | H(+) + L-citrulline zwitterion + phosphate <=> L-ornithinium(1+) + carbamoyl phosphate(2-) | intracellular | 2.1.3.3 | MetaCyc_GHLI_112_MONOMER | -
L-Arginine amidinohydrolase | H2O + L-argininium(1+) <=> L-ornithinium(1+) + urea | intracellular | 3.5.3.1 | - | -
carbamoyl-phosphate:N2-succinyl-L-ornithine carbamoyltransferase | H(+) + N(2)-(3-carboxylatopropionyl)-L-citrullinate + phosphate <=> N(2)-succinyl-L-ornithinate(1-) + carbamoyl phosphate(2-) | intracellular | 2.1.3.11 | SMGWSS_114 | -
ATP:N-acetyl-L-glutamate 5-phosphotransferase | ATP + N-acetyl-L-glutamate(2-) <=> N-acetyl-L-gamma-glutamyl phosphate(3-) + ADP | intracellular | 2.7.2.8 | SMGWSS_115 or MetaCyc_GHLI_113_MONOMER | -

Genes: SMGWSS_109, MetaCyc_GHLI_107_MONOMER, SMGWSS_252, MetaCyc_GHLI_251_MONOMER, SMGWSS_249, MetaCyc_GHLI_248_MONOMER, SMGWSS_115, MetaCyc_GHLI_113_MONOMER, SMGWSS_110, MetaCyc_GHLI_108_MONOMER, SMGWSS_111, MetaCyc_GHLI_109_MONOMER, SMGWSS_116, MetaCyc_GHLI_114_MONOMER, SMGWSS_210, SMGWSS_114, MetaCyc_GHLI_112_MONOMER, MetaCyc_GHLI_110_MONOMER, MetaCyc_GHLI_111_MONOMER